AGORA2 Streptococcus intermedius BA1: Methionine and cysteine metabolism
Organism: Streptococcus intermedius BA1
21 reactions and 33 genes.

1. Methyltransferase, EC 2.1.1.-
   5 Methyltetrahydropteroyltri L glutamate + S-Adenosyl-L-homocysteine + H+ <-> S-Adenosyl-L-methionine + Tetrahydropteroyltri L glutamate  (cytosol)
   Genes: WP_009567962.1 or D593_RS01405 or D593_RS01310

2. S-adenosyl-L-methionine:S-adenosyl-L-methionine 3-amino-3-carboxypropyltransferase
   3 S-Adenosyl-L-methionine <-> 3 5-Methylthioadenosine + 4 H+ + Nicotianamine  (cytosol)
   Genes: D593_RS02185

3. Adenosylhomocysteinase, EC 3.3.1.1
   S-Adenosyl-L-homocysteine + H2O <-> Adenosine + L-homocysteine  (cytosol)
   Genes: WP_037582817.1 or WP_009569301.1

4. Cystathionine Beta-Synthase, EC 4.2.1.22
   L-homocysteine + L-serine -> L-cystathionine + H2O  (cytosol)
   Genes: 1248420.3.417_5.peg

5. cystathionine b-lyase, EC 4.4.1.8
   L-cystathionine + H2O -> L-homocysteine + Ammonium + Pyruvate  (cytosol)
   Genes: 1248420.3.1027_18.peg or 1248420.3.1183_18.peg

6. 5 methyltetrahydropteroyltriglutamate homocysteine S methyltransferase, EC 2.1.1.14
   5 Methyltetrahydropteroyltri L glutamate + L-homocysteine -> L-methionine + Tetrahydropteroyltri L glutamate  (cytosol)
   Genes: 1248420.3.245_18.peg or 1248420.3.263_18.peg

7. Methionine Adenosyltransferase, EC 2.5.1.6
   ATP + H2O + L-methionine -> S-Adenosyl-L-methionine + phosphate + Diphosphate  (cytosol)
   Genes: D593_RS04815

8. L-methionine-S-oxide reductase, reversible, EC 1.8.4.13, 1.8.4.14
   L-Methionine Sulfoxide + Reduced thioredoxin <-> H2O + L-methionine + Oxidized thioredoxin  (cytosol)
   Genes: D593_RS04445 or D593_RS09575 or D593_RS01230

9. cysteine synthase (Thiosulfate), EC 2.5.1.47
   O-Acetyl-L-serine + Reduced thioredoxin + thiosulfate(2-) <-> Acetate + L-cysteine + H+ + Sulfite + Oxidized thioredoxin  (cytosol)
   Genes: D593_RS02185

10. Cysteine Desulfhydrase, EC 4.4.1.1
   L-cysteine + H2O -> Hydrogen sulfide + Ammonium + Pyruvate  (cytosol)
   Genes: D593_RS05895 or D593_RS05155

11. cysteine synthase, EC 2.5.1.47
   O-Acetyl-L-serine + Hydrogen sulfide -> Acetate + L-cysteine + H+  (cytosol)
   Genes: 1248420.3.417_5.peg

12. O-Acetyl-L-homoserine succinate-lyase (adding cysteine), EC 2.5.1.48
   O-Acetyl-L-homoserine + L-cysteine -> Acetate + L-cystathionine + H+  (cytosol)
   Genes: 1248420.3.461.peg

13. O-succinylhomoserine lyase reversible, EC 4.2.99.9
   L-cysteine + O-Succinyl-L-homoserine <-> L-cystathionine + H+ + Succinate  (cytosol)
   Genes: D593_RS02405 or WP_009569203.1

14. O-succinylhomoserine lyase (elimination), reversible, EC 4.2.99.9
   H2O + O-Succinyl-L-homoserine <-> 2-Oxobutanoate + H+ + Ammonium + Succinate  (cytosol)
   Genes: WP_009569203.1 or D593_RS02405

15. 3-sulfolactate bisulfite-lyase
   3-Sulfolactate <-> H+ + Pyruvate + Sulfite  (cytosol)
   Genes: D593_RS05380 or WP_009567939.1 or WP_009568821.1

16. S-adenosylhomocysteine nucleosidase reversible, EC 3.2.2.9
   S-Adenosyl-L-homocysteine + H2O <-> Adenine + S-Ribosyl-L-homocysteine  (cytosol)
   Genes: (D593_RS09780 or D593_RS02705) and (D593_RS09780 or D593_RS02705)

17. S-ribosylhomocysteine cleavage enzyme, EC 4.4.1.21
   S-Ribosyl-L-homocysteine -> 4,5-dihydroxy-2,3-pentanedione + L-homocysteine  (cytosol)
   Genes: D593_RS02050

18. homoserine O-succinyltransferase, EC 2.3.1.46
   L-homoserine + Succinyl-CoA -> CoA + O-Succinyl-L-homoserine  (cytosol)
   Genes: 1248420.3.1205.peg

19. 3-Mercaptolactate:NAD+ Oxidoreductase, EC 1.1.1.27
   3-Mercaptolactate + NAD+ <-> H+ + 3-mercaptopyruvate + NADH  (cytosol)
   Genes: D593_RS04390 or WP_003030242.1

20. Serine acetyltransferase (EC 2.3.1.30)
   Acetyl-CoA + L-serine -> O-Acetyl-L-serine + CoA  (cytosol)
   Genes: 1248420.3.1551_1.peg or 1248420.3.1677_3.peg

21. L-Serine Ammonia-Lyase Ec:4.3.1.17
   L-serine -> Ammonium + Pyruvate  (cytosol)
   Genes: D593_RS09230 and D593_RS09225